One subsystem of 1307444.5 (emmamglass/Bacterial_Pathogens_GENRE_Database), a genome-scale metabolic model of Fusobacterium hwasookii ChDC F300: 4 reactions and 4 genes.
The model file names no subsystems; reactions are grouped by the subsystem or pathway that their identifiers have in BiGG, VMH, KEGG or MetaCyc, so a group may be only a fragment of its pathway.
Gene identifiers with a prefix, such as fhw:RN87_06905, appear to be sequence matches in KEGG and can belong to other species.

reaction | equation | compartment | EC | gene rule | PMID
Glycolate dehydrogenase (NAD) | NAD + Glycolate <-> NADH + Glyoxalate + H+ | cytosol | 1.1.1.26, 1.1.1.29, 1.1.99.14 | fhw:RN87_06905 | -
(2S)-ethylmalonyl-CoA epimerase | Ethylmalonyl-CoA <-> (2R)-ethylmalonyl-CoA | cytosol | 5.1.99.1 | vil:CFK37_07065 | -
1,2-Ethanediol:Nad+ Oxidoreductase | 1,2-Ethanediol + NAD <-> NADH + H+ + Glycolaldehyde | cytosol | 1.1.1.77 | fpd:CTM68_03905 | -
Nad+ Oxidoreductase | NAD + Formate -> NADH + CO2 | cytosol | 1.17.1.9, 1.2.1.2 | tos:Theos_1375 | -

Subsystem: Glyoxylate and dicarboxylate metabolism